SRR9275144.asm1 (Gibbons-Lab/2021_microbiome_course_data): Purine and Pyrimidine Biosynthesis
Organism: an organism or community that the file does not name
28 reactions and 32 genes.
The model file names no subsystems; reactions are grouped by the subsystem or pathway that their identifiers have in BiGG, VMH, KEGG or MetaCyc, so a group may be only a fragment of its pathway.

reaction | equation | compartment | EC | gene rule | PMID
Adenylosuccinate synthase | L-Aspartate + GTP + IMP → N6-(1,2-Dicarboxyethyl)-AMP + GDP + 2 H+ + Phosphate | cytosol | 6.3.4.4 | k141_73_7 | -
Adenylsuccinate lyase | N6-(1,2-Dicarboxyethyl)-AMP ⇌ AMP + Fumarate | cytosol | 4.3.2.2 | k141_63_9 | -
Adenylosuccinate lyase | (S)-2-[5-Amino-1-(5-phospho-D-ribosyl)imidazole-4-carboxamido]succinate ⇌ 5-Amino-1-(5-Phospho-D-ribosyl)imidazole-4-carboxamide + Fumarate | cytosol | 4.3.2.2 | k141_63_9 | -
Phosphoribosylaminoimidazolecarboxamide formyltransferase | 10-Formyltetrahydrofolate + 5-Amino-1-(5-Phospho-D-ribosyl)imidazole-4-carboxamide ⇌ 5-Formamido-1-(5-phospho-D-ribosyl)imidazole-4-carboxamide + 5,6,7,8-Tetrahydrofolate | cytosol | 2.1.2.3 | k141_56_147 or k141_63_75 | -
IMP cyclohydrolase | H2O + IMP ⇌ 5-Formamido-1-(5-phospho-D-ribosyl)imidazole-4-carboxamide | cytosol | 2.1.2.3, 3.5.4.10 | k141_56_147 or k141_63_75 | -
Phosphoribosylglycinamide formyltransferase | 10-Formyltetrahydrofolate + N1-(5-Phospho-D-ribosyl)glycinamide ⇌ N2-Formyl-N1-(5-phospho-D-ribosyl)glycinamide + H+ + 5,6,7,8-Tetrahydrofolate | cytosol | 2.1.2.2 | k141_130_153 or k141_50_171 or k141_53_166 or k141_53_211 | -
Phosphoribosylformylglycinamidine synthase | ATP + N2-Formyl-N1-(5-phospho-D-ribosyl)glycinamide + L-Glutamine + H2O → ADP + 2-(Formamido)-N1-(5-phospho-D-ribosyl)acetamidine + L-Glutamate + 2 H+ + Phosphate | cytosol | 6.3.5.3 | k141_101_71 | -
Phosphoribosylaminoimidazole synthase | ATP + 2-(Formamido)-N1-(5-phospho-D-ribosyl)acetamidine → ADP + 5-amino-1-(5-phospho-D-ribosyl)imidazole + H+ + Phosphate | cytosol | 6.3.3.1 | k141_53_211 | -
Phosphoribosylaminoimidazole carboxylase | 5-amino-1-(5-phospho-D-ribosyl)imidazole + ATP + Bicarbonate → 5-phosphoribosyl-5-carboxyaminoimidazole + ADP + H+ + Phosphate | cytosol | 6.3.4.18 | k141_130_153 or k141_48_15 | -
Phosphoribosylaminoimidazole carboxylase (mutase rxn) | 5-amino-1-(5-phospho-D-ribosyl)imidazole-4-carboxylate ⇌ 5-phosphoribosyl-5-carboxyaminoimidazole | cytosol | 5.4.99.18 | k141_48_15 | -
Fumarate dependent DHORD | (S)-Dihydroorotate + Fumarate → Orotate + Succinate | cytosol | 1.3.98.1 | k141_23_78 or k141_50_153 | -
Orotate phosphoribosyltransferase | Orotidine 5'-phosphate + Diphosphate ⇌ Orotate + 5-Phospho-alpha-D-ribose 1-diphosphate | cytosol | 2.4.2.10 | k141_53_7 | -
Glutamine phosphoribosyldiphosphate amidotransferase | L-Glutamine + H2O + 5-Phospho-alpha-D-ribose 1-diphosphate → L-Glutamate + Diphosphate + 5-Phospho-beta-D-ribosylamine | cytosol | 2.4.2.14 | k141_50_15 or k141_98_60 | -
Phosphoribosylglycinamide synthase | ATP + Glycine + 5-Phospho-beta-D-ribosylamine ⇌ ADP + N1-(5-Phospho-D-ribosyl)glycinamide + H+ + Phosphate | cytosol | 6.3.4.13 | k141_53_211 | -
GAR transformylase-T | ATP + Formate + N1-(5-Phospho-D-ribosyl)glycinamide → ADP + N2-Formyl-N1-(5-phospho-D-ribosyl)glycinamide + H+ + Phosphate | cytosol | 2.1.2.- | k141_130_153 or k141_53_166 | -
Aspartate carbamoyltransferase | L-Aspartate + Carbamoyl phosphate → N-Carbamoyl-L-aspartate + H+ + Phosphate | cytosol | 2.1.3.2 | k141_23_109 or k141_50_17 or (k141_23_109 and k141_83_45) | -
Dihydroorotase | (S)-Dihydroorotate + H2O ⇌ N-Carbamoyl-L-aspartate + H+ | cytosol | 3.5.2.3 | k141_113_72 or k141_50_17 or k141_83_45 | -
CTP synthase (glutamine) | ATP + L-Glutamine + H2O + UTP → ADP + CTP + L-Glutamate + 2 H+ + Phosphate | cytosol | 6.3.4.2 | k141_62_5 | -
Dihydoorotic acid dehydrogenase (quinone8) | (S)-Dihydroorotate + Ubiquinone-8 → Orotate + Ubiquinol-8 | cytosol | - | k141_23_79 or (k141_23_78 and k141_23_79) | -
Dihydroorotic acid (menaquinone-8) | (S)-Dihydroorotate + Menaquinone 8 → Menaquinol 8 + Orotate | cytosol | - | k141_23_78 and k141_23_79 | -
Dihydoorotic acid dehydrogenase  irreversible | (S)-Dihydroorotate + O2 → Hydrogen peroxide + Orotate | cytosol | 1.3.99.11 | k141_23_78 and k141_23_79 | -
IMP dehydrogenase | H2O + IMP + NAD+ → H+ + NADH + Xanthosine 5'-phosphate | cytosol | 1.1.1.205 | k141_56_247 or k141_57_17 | -
GMP synthase | ATP + Ammonium + Xanthosine 5'-phosphate → AMP + GMP + 2 H+ + Diphosphate | cytosol | 6.3.5.2 | k141_129_46 or k141_129_47 | -
Guanylate kinase  GMPdATP | DATP + GMP ⇌ DADP + GDP | cytosol | 2.7.4.8 | k141_63_28 | -
GMP synthase | ATP + L-Glutamine + H2O + Xanthosine 5'-phosphate → AMP + L-Glutamate + GMP + 2 H+ + Diphosphate | cytosol | 6.3.5.2 | k141_129_46 or k141_129_47 | -
Orotidine-5'-phosphate decarboxylase | H+ + Orotidine 5'-phosphate → CO2 + UMP | cytosol | 4.1.1.23 | k141_101_87 | -
Phosphoribosylaminoimidazolesuccinocarboxamide synthase | 5-amino-1-(5-phospho-D-ribosyl)imidazole-4-carboxylate + L-Aspartate + ATP → (S)-2-[5-Amino-1-(5-phospho-D-ribosyl)imidazole-4-carboxamido]succinate + ADP + H+ + Phosphate | cytosol | 6.3.2.6 | k141_107_80 | -
YUMP synthetase | Alpha-D-Ribose 5-phosphate + Uracil ⇌ H2O + Pseudouridine 5 phosphate | cytosol | - | k141_107_83 or k141_53_287 or (k141_63_10 and k141_93_85) | -

Genes: k141_63_9, k141_73_7, k141_56_147, k141_63_75, k141_130_153, k141_48_15, k141_23_109, k141_50_17, k141_83_45, k141_62_5, k141_23_79, k141_23_78, k141_50_153, k141_113_72, k141_50_171, k141_53_166, k141_53_211, k141_63_28, k141_50_15, k141_98_60, k141_129_46, k141_129_47, k141_56_247, k141_57_17, k141_101_87, k141_53_7, k141_107_80, k141_101_71, k141_107_83, k141_53_287, k141_63_10, k141_93_85